Lactobacillus salivarius strain JCM 1040 (Tjmoutinho/Lactobacillus): Alanine, aspartate and glutamate metabolism
Organism: Ligilactobacillus salivarius
12 reactions and 15 genes.
The model file names no subsystems; reactions are grouped by the subsystem or pathway that their identifiers have in BiGG, VMH, KEGG or MetaCyc, so a group may be only a fragment of its pathway.

reaction | equation | compartment | EC | gene rule | PMID
rxn00509_c: Succinate-semialdehyde:NADP+ oxidoreductase | H2O + NADP + 4-Oxobutanoate → NADPH + Succinate + 2 H+ | cytosol | 1.2.1.16, 1.2.1.79 | 1624__SBML_DOT7SBML_DOT__peg_._332 | -
rxn00345_c: N-Acetyl-L-aspartate amidohydrolase | H2O + N-Acetyl-L-aspartate ⇌ Acetate + L-Aspartate | cytosol | 3.5.1.15 | 1624__SBML_DOT7SBML_DOT__peg_._526 or 1624__SBML_DOT7SBML_DOT__peg_._767 | -
rxn00340_c: L-Aspartate:ammonia ligase (AMP-forming) | ATP + NH3 + L-Aspartate → PPi + AMP + 2 H+ + L-Asparagine | cytosol | 6.3.1.1, 6.3.5.4 | 1624__SBML_DOT7SBML_DOT__peg_._81 | -
rxn00342_c: L-Asparagine amidohydrolase | H2O + L-Asparagine → NH3 + L-Aspartate | cytosol | 3.5.1.1, 3.5.1.38 | 1624__SBML_DOT7SBML_DOT__peg_._253 or 1624__SBML_DOT7SBML_DOT__peg_._353 | -
rxn00260_c: L-Aspartate:2-oxoglutarate aminotransferase | 2-Oxoglutarate + L-Aspartate ⇌ L-Glutamate + Oxaloacetate | cytosol | 2.6.1.1 | 1624__SBML_DOT7SBML_DOT__peg_._1217 or 1624__SBML_DOT7SBML_DOT__peg_._1658 or 1624__SBML_DOT7SBML_DOT__peg_._515 | -
rxn00187_c: L-Glutamate:ammonia ligase (ADP-forming) | ATP + NH3 + L-Glutamate → ADP + Phosphate + L-Glutamine + H+ | cytosol | 6.3.1.2 | 1624__SBML_DOT7SBML_DOT__peg_._1528 | -
rxn00184_c: L-Glutamate:NADP+ oxidoreductase (deaminating) | H2O + NADP + L-Glutamate ⇌ NADPH + NH3 + 2-Oxoglutarate + H+ | cytosol | 1.4.1.3, 1.4.1.4 | 1624__SBML_DOT7SBML_DOT__peg_._331 | -
rxn01434_c: L-Citrulline:L-aspartate ligase (AMP-forming) | ATP + L-Aspartate + Citrulline ⇌ PPi + AMP + 2 H+ + L-Argininosuccinate | cytosol | 6.3.4.5 | 1624__SBML_DOT7SBML_DOT__peg_._1222 | -
rxn00802_c: 2-(Nomega-L-arginino)succinate arginine-lyase (fumarate-forming) | L-Argininosuccinate ⇌ L-Arginine + Fumarate | cytosol | 4.3.2.1 | 1624__SBML_DOT7SBML_DOT__peg_._1221 | -
rxn00508_c: Succinate-semialdehyde:NAD+ oxidoreductase | H2O + NAD + 4-Oxobutanoate → NADH + Succinate + 2 H+ | cytosol | 1.2.1.16, 1.2.1.24 | 1624__SBML_DOT7SBML_DOT__peg_._332 | -
rxn00113_c: Carbon-dioxide:ammonia ligase (ADP-forming,carbamate-phosphorylating) | H2O + 2 ATP + CO2 + NH3 ⇌ 2 ADP + Phosphate + 3 H+ + Carbamoylphosphate | cytosol | 6.3.4.16, 6.3.4.16- | 1624__SBML_DOT7SBML_DOT__peg_._1314 | -
rxn00278_c: L-Alanine:NAD+ oxidoreductase (deaminating) | H2O + NAD + L-Alanine ⇌ NADH + NH3 + Pyruvate + H+ | cytosol | 1.4.1.1 | 1624__SBML_DOT7SBML_DOT__peg_._894 | -